Biosynthesis of secondary metabolites - Shewanella aegiceratis (part 2 of 3)
KEGG pathway saeg01110
Organism: Shewanella aegiceratis (Prokaryotes > Bacteria > other Gammaproteobacteria > Shewanella)
Genes are placed on KEGG's reference pathway by orthology. The organism may not use every step.

## Cysteine biosynthesis, serine => cysteine (module M00021, complete in this genome)
(1) L-Serine <=> O-Acetyl-L-serine. L-Serine + Acetyl-CoA <=> O-Acetyl-L-serine + CoA (R00586, EC 2.3.1.30). Catalysed by serine O-acetyltransferase: cysE (K0H80_11825).
(2) O-Acetyl-L-serine + Hydrogen sulfide <=> L-Cysteine. O-Acetyl-L-serine + Hydrogen sulfide <=> L-Cysteine + Acetate (R00897, EC 2.5.1.47). Catalysed by cysteine synthase: cysK (K0H80_12170).

## C5 isoprenoid biosynthesis, non-mevalonate pathway (module M00096, partly present)
(1) D-Glyceraldehyde 3-phosphate + Pyruvate <=> 1-Deoxy-D-xylulose 5-phosphate. Pyruvate + D-Glyceraldehyde 3-phosphate <=> 1-Deoxy-D-xylulose 5-phosphate + CO2 (R05636, EC 2.2.1.7). Catalysed by 1-deoxy-D-xylulose-5-phosphate synthase: dxs (K0H80_14140).
(2) 1-Deoxy-D-xylulose 5-phosphate <=> 2-C-Methyl-D-erythritol 4-phosphate. 2-C-Methyl-D-erythritol 4-phosphate + NADP+ <=> 1-Deoxy-D-xylulose 5-phosphate + NADPH + H+ (R05688, EC 1.1.1.267). Catalysed by 1-deoxy-D-xylulose-5-phosphate reductoisomerase: ispC (K0H80_13430).
(3) 2-C-Methyl-D-erythritol 4-phosphate <=> 4-(Cytidine 5'-diphospho)-2-C-methyl-D-erythritol. 2-C-Methyl-D-erythritol 4-phosphate + CTP <=> 4-(Cytidine 5'-diphospho)-2-C-methyl-D-erythritol + Diphosphate (R05633, EC 2.7.7.60). Catalysed by 2-C-methyl-D-erythritol 4-phosphate cytidylyltransferase: ispD (K0H80_06025).
(4) 4-(Cytidine 5'-diphospho)-2-C-methyl-D-erythritol <=> 2-Phospho-4-(cytidine 5'-diphospho)-2-C-methyl-D-erythritol. 4-(Cytidine 5'-diphospho)-2-C-methyl-D-erythritol + ATP <=> 2-Phospho-4-(cytidine 5'-diphospho)-2-C-methyl-D-erythritol + ADP (R05634, EC 2.7.1.148). Catalysed by 4-diphosphocytidyl-2-C-methyl-D-erythritol kinase: ispE (K0H80_14880).
(5) 2-Phospho-4-(cytidine 5'-diphospho)-2-C-methyl-D-erythritol <=> 2-C-Methyl-D-erythritol 2,4-cyclodiphosphate. 2-Phospho-4-(cytidine 5'-diphospho)-2-C-methyl-D-erythritol <=> 2-C-Methyl-D-erythritol 2,4-cyclodiphosphate + CMP (R05637, EC 4.6.1.12). Catalysed by 2-C-methyl-D-erythritol 2,4-cyclodiphosphate synthase: ispF (K0H80_06030).
(6) 2-C-Methyl-D-erythritol 2,4-cyclodiphosphate <=> 1-Hydroxy-2-methyl-2-butenyl 4-diphosphate. 2-C-Methyl-D-erythritol 2,4-cyclodiphosphate + 2 Reduced ferredoxin <=> 1-Hydroxy-2-methyl-2-butenyl 4-diphosphate + H2O + 2 Oxidized ferredoxin (R08689, EC 1.17.7.1). Catalysed by (E)-4-hydroxy-3-methylbut-2-enyl-diphosphate synthase: ispG (K0H80_06410). Alternatively: 1-Hydroxy-2-methyl-2-butenyl 4-diphosphate + H2O + Oxidized flavodoxin <=> 2-C-Methyl-D-erythritol 2,4-cyclodiphosphate + Reduced flavodoxin (R10859, EC 1.17.7.3). Catalysed by (E)-4-hydroxy-3-methylbut-2-enyl-diphosphate synthase: ispG.
(7) 1-Hydroxy-2-methyl-2-butenyl 4-diphosphate <=> Isopentenyl diphosphate. 1-Hydroxy-2-methyl-2-butenyl 4-diphosphate + 2 Reduced ferredoxin + 2 H+ <=> Isopentenyl diphosphate + 2 Oxidized ferredoxin + H2O (R05884, EC 1.17.7.4). Catalysed by 4-hydroxy-3-methylbut-2-en-1-yl diphosphate reductase: ispH (K0H80_05485).
(8) Isopentenyl diphosphate <=> Dimethylallyl diphosphate. Reaction R01123. No gene is listed for this step.

## Lysine biosynthesis, DAP aminotransferase pathway, aspartate => lysine (module M00527, partly present)
(1) L-Aspartate <=> 4-Phospho-L-aspartate. Reaction R00480 (lysC, thrA, K0H80_02625), as in step 1 of module M00018.
(2) 4-Phospho-L-aspartate <=> L-Aspartate 4-semialdehyde. Reaction R02291 (K0H80_11770), as in step 2 of module M00018.
(3) L-Aspartate 4-semialdehyde <=> (2S,4S)-4-Hydroxy-2,3,4,5-tetrahydrodipicolinate. L-Aspartate 4-semialdehyde + Pyruvate <=> (2S,4S)-4-Hydroxy-2,3,4,5-tetrahydrodipicolinate + H2O (R10147, EC 4.3.3.7). Catalysed by 4-hydroxy-tetrahydrodipicolinate synthase: dapA (K0H80_09395).
(4) (2S,4S)-4-Hydroxy-2,3,4,5-tetrahydrodipicolinate <=> 2,3,4,5-Tetrahydrodipicolinate. 2,3,4,5-Tetrahydrodipicolinate + NAD+ + H2O <=> (2S,4S)-4-Hydroxy-2,3,4,5-tetrahydrodipicolinate + NADH + H+ (R04198, EC 1.17.1.8). Catalysed by 4-hydroxy-tetrahydrodipicolinate reductase: dapB (K0H80_14510). Alternatively: 2,3,4,5-Tetrahydrodipicolinate + NADP+ + H2O <=> (2S,4S)-4-Hydroxy-2,3,4,5-tetrahydrodipicolinate + NADPH + H+ (R04199, EC 1.17.1.8). Catalysed by 4-hydroxy-tetrahydrodipicolinate reductase: dapB.
(5) 2,3,4,5-Tetrahydrodipicolinate <=> LL-2,6-Diaminoheptanedioate. Reaction R07613. No gene is listed for this step.
(6) LL-2,6-Diaminoheptanedioate <=> meso-2,6-Diaminoheptanedioate (R02735, EC 5.1.1.7). Catalysed by diaminopimelate epimerase: dapF (K0H80_01625).
(7) meso-2,6-Diaminoheptanedioate <=> L-Lysine. meso-2,6-Diaminoheptanedioate <=> L-Lysine + CO2 (R00451, EC 4.1.1.20). Catalysed by diaminopimelate decarboxylase: lysA (K0H80_01620).

## Photorespiration (module M00532, partly present)
(1) D-Ribulose 1,5-bisphosphate <=> 2-Phosphoglycolate + 3-Phospho-D-glycerate. Reaction R03140. No gene is listed for this step.
(2) 2-Phosphoglycolate <=> Glycolate. 2-Phosphoglycolate + H2O <=> Glycolate + Orthophosphate (R01334, EC 3.1.3.18). Catalysed by phosphoglycolate phosphatase: K0H80_01155, K0H80_08125.
(3) Glycolate + Oxygen <=> Glyoxylate + Hydrogen peroxide. Reaction R00475. No gene is listed for this step.
(4) Hydrogen peroxide <=> Oxygen. 2 Hydrogen peroxide <=> Oxygen + 2 H2O (R00009, EC 1.11.1.6). Catalysed by catalase: katB (K0H80_16305).
(5) From the product of step 3: Glyoxylate + L-Glutamate <=> 2-Oxoglutarate + Glycine. Glycine + 2-Oxoglutarate <=> Glyoxylate + L-Glutamate (R00372, EC 2.6.1.44). Catalysed by alanine-glyoxylate transaminase / serine-glyoxylate transaminase / serine-pyruvate transaminase: K0H80_01465.
* Alternative to step 5: Glyoxylate => Glycine. L-Alanine + Glyoxylate <=> Pyruvate + Glycine (R00369, EC 2.6.1.44). Catalysed by alanine-glyoxylate transaminase / serine-glyoxylate transaminase / serine-pyruvate transaminase: K0H80_01465.
(6) Glycine <=> L-Serine. 5,10-Methylenetetrahydrofolate + Glycine + H2O <=> Tetrahydrofolate + L-Serine (R00945, EC 2.1.2.1). Catalysed by glycine hydroxymethyltransferase: K0H80_05915.
(7) L-Serine + Glyoxylate <=> Hydroxypyruvate + Glycine (R00588, EC 2.6.1.45). Catalysed by alanine-glyoxylate transaminase / serine-glyoxylate transaminase / serine-pyruvate transaminase: K0H80_01465.
(8) Hydroxypyruvate <=> D-Glycerate. D-Glycerate + NAD+ <=> Hydroxypyruvate + NADH + H+ (R01388, EC 1.1.1.29). Catalysed by glycerate dehydrogenase: K0H80_04490.
(9) D-Glycerate <=> 3-Phospho-D-glycerate. Reaction R01514. No gene is listed for this step.
(10) From the product of step 7: Glycine <=> Ammonia. Glycine + Tetrahydrofolate + NAD+ <=> 5,10-Methylenetetrahydrofolate + Ammonia + CO2 + NADH + H+ (R01221, EC 1.4.1.27). Catalysed by glycine cleavage system P protein (glycine dehydrogenase): gcvP (K0H80_15710); dihydrolipoyl dehydrogenase: lpdA (K0H80_17495); glycine cleavage system T protein (aminomethyltransferase): gcvT (K0H80_15720); glycine cleavage system H protein: gcvH (K0H80_15715).

## Siroheme biosynthesis, glutamyl-tRNA => siroheme (module M00846, partly present)
(1) L-Glutamyl-tRNA(Glu) <=> (S)-4-Amino-5-oxopentanoate. Reaction R04109 (hemA), as in step 2 of module M00121.
(2) (S)-4-Amino-5-oxopentanoate <=> 5-Aminolevulinate. Reaction R02272 (hemL), as in step 3 of module M00121.
(3) 5-Aminolevulinate <=> Porphobilinogen. Reaction R00036 (hemB), as in step 4 of module M00121.
(4) Porphobilinogen <=> Hydroxymethylbilane. Reaction R00084 (hemC), as in step 5 of module M00121.
(5) Hydroxymethylbilane <=> Uroporphyrinogen III. Reaction R03165 (K0H80_01595), as in step 6 of module M00121.
(6) Uroporphyrinogen III <=> Precorrin 2. 2 S-Adenosyl-L-methionine + Uroporphyrinogen III <=> 2 S-Adenosyl-L-homocysteine + Precorrin 2 (R03194, EC 2.1.1.107). Catalysed by uroporphyrin-III C-methyltransferase: cobA (K0H80_03415); uroporphyrin-III C-methyltransferase: K0H80_01590.
(7) Precorrin 2 <=> Sirohydrochlorin. Precorrin 2 + NAD+ <=> Sirohydrochlorin + NADH + H+ (R03947, EC 1.3.1.76). Catalysed by precorrin-2 dehydrogenase: K0H80_11890.
(8) Sirohydrochlorin <=> Siroheme. Reaction R02864. No gene is listed for this step.

## Pantothenate biosynthesis, valine/L-aspartate => pantothenate (module M00119, partly present)
(1) L-Valine <=> 3-Methyl-2-oxobutanoic acid. Reaction R01214 (K0H80_01385, K0H80_01450), as in step 5 of module M00019.
(2) 3-Methyl-2-oxobutanoic acid <=> 2-Dehydropantoate. 5,10-Methylenetetrahydrofolate + 3-Methyl-2-oxobutanoic acid + H2O <=> Tetrahydrofolate + 2-Dehydropantoate (R01226, EC 2.1.2.11). Catalysed by 3-methyl-2-oxobutanoate hydroxymethyltransferase: panB (K0H80_16060).
(3) 2-Dehydropantoate <=> (R)-Pantoate. (R)-Pantoate + NADP+ <=> 2-Dehydropantoate + NADPH + H+ (R02472, EC 1.1.1.169). Catalysed by 2-dehydropantoate 2-reductase: K0H80_14775.
(4) New starting compound: L-Aspartate <=> beta-Alanine. L-Aspartate <=> beta-Alanine + CO2 (R00489, EC 4.1.1.11). Catalysed by aspartate 1-decarboxylase: panP (K0H80_12950).
(5) (R)-Pantoate + beta-Alanine <=> Pantothenate. ATP + (R)-Pantoate + beta-Alanine <=> AMP + Diphosphate + Pantothenate (R02473, EC 6.3.2.1). Catalysed by pantoate--beta-alanine ligase: panC (K0H80_16065).

## Ornithine-ammonia cycle (module M00978, partly present)
(1) Ammonia <=> L-Glutamine. ATP + L-Glutamate + Ammonia <=> ADP + Orthophosphate + L-Glutamine (R00253, EC 6.3.1.2). Catalysed by glutamine synthetase: K0H80_04910, glnA (K0H80_18205).
(2) L-Glutamine <=> Carbamoyl phosphate. 2 ATP + L-Glutamine + HCO3- + H2O <=> 2 ADP + Orthophosphate + L-Glutamate + Carbamoyl phosphate (R00575, EC 6.3.5.5). Catalysed by carbamoyl-phosphate synthase large subunit: carB (K0H80_14500); carbamoyl-phosphate synthase small subunit: carA (K0H80_14505).
(3) Carbamoyl phosphate <=> L-Citrulline. Carbamoyl phosphate + L-Ornithine <=> Orthophosphate + L-Citrulline (R01398, EC 2.1.3.3). Catalysed by ornithine carbamoyltransferase: K0H80_01075.
(4) L-Citrulline <=> N-(L-Arginino)succinate. ATP + L-Citrulline + L-Aspartate <=> AMP + Diphosphate + N-(L-Arginino)succinate (R01954, EC 6.3.4.5). Catalysed by argininosuccinate synthase: K0H80_01080.
(5) N-(L-Arginino)succinate <=> L-Arginine. N-(L-Arginino)succinate <=> Fumarate + L-Arginine (R01086, EC 4.3.2.1). Catalysed by argininosuccinate lyase: argH (K0H80_01085).
(6) L-Arginine <=> CO2 + Ammonia. Reaction R13308. No gene is listed for this step.

## Trehalose biosynthesis, D-glucose-1P => trehalose (module M00565, partly present)
(1) D-Glucose 1-phosphate <=> ADP-glucose. ATP + D-Glucose 1-phosphate <=> Diphosphate + ADP-glucose (R00948, EC 2.7.7.27). Catalysed by glucose-1-phosphate adenylyltransferase: glgC (K0H80_05845).
(2) ADP-glucose <=> Amylose. ADP-glucose + Amylose <=> ADP + Amylose (R02421, EC 2.4.1.21). Catalysed by starch synthase: K0H80_05850.
(3) Amylose <=> Starch (R02110, EC 2.4.1.18). Catalysed by 1,4-alpha-glucan branching enzyme: glgB (K0H80_05830).
(4) Starch <=> Maltodextrin. Starch + n H2O <=> (n+1) Maltodextrin (R11261, EC 3.2.1.68). Catalysed by isoamylase: glgX (K0H80_05835).
(5) Maltodextrin <=> 1-alpha-D-[(1->4)-alpha-D-Glucosyl](n-1)-alpha-D-glucopyranoside. Reaction R01824. No gene is listed for this step.
(6) 1-alpha-D-[(1->4)-alpha-D-Glucosyl](n-1)-alpha-D-glucopyranoside <=> alpha,alpha-Trehalose. Reaction R11256. No gene is listed for this step.

## C10-C20 isoprenoid biosynthesis, bacteria (module M00364, partly present)
(1) Dimethylallyl diphosphate + Isopentenyl diphosphate <=> Geranyl diphosphate. Dimethylallyl diphosphate + Isopentenyl diphosphate <=> Diphosphate + Geranyl diphosphate (R01658, EC 2.5.1.1). Catalysed by farnesyl diphosphate synthase: ispA (K0H80_14135).
(2) Geranyl diphosphate + Isopentenyl diphosphate <=> trans,trans-Farnesyl diphosphate. Geranyl diphosphate + Isopentenyl diphosphate <=> Diphosphate + trans,trans-Farnesyl diphosphate (R02003, EC 2.5.1.10). Catalysed by farnesyl diphosphate synthase: ispA.
(3) trans,trans-Farnesyl diphosphate + Isopentenyl diphosphate <=> Geranylgeranyl diphosphate. Reaction R02061. No gene is listed for this step.

## Further reactions
* 3-Oxo-OPC8-CoA <=> OPC6-CoA. OPC6-CoA + Acetyl-CoA <=> CoA + 3-Oxo-OPC8-CoA (R07891, EC 2.3.1.16). Catalysed by acetyl-CoA acyltransferase: K0H80_14590, fadA (K0H80_00085), fadI (K0H80_12385).
* 3-Oxo-OPC6-CoA <=> OPC4-CoA. OPC4-CoA + Acetyl-CoA <=> CoA + 3-Oxo-OPC6-CoA (R07895, EC 2.3.1.16). Catalysed by acetyl-CoA acyltransferase: K0H80_14590, fadA, fadI.
* 3-Oxo-OPC4-CoA <=> (+)-7-Isojasmonic acid CoA. (+)-7-Isojasmonic acid CoA + Acetyl-CoA <=> CoA + 3-Oxo-OPC4-CoA (R07899, EC 2.3.1.16). Catalysed by acetyl-CoA acyltransferase: K0H80_14590, fadA, fadI.
* Acetyl-CoA <=> Acetoacetyl-CoA. 2 Acetyl-CoA <=> CoA + Acetoacetyl-CoA (R00238, EC 2.3.1.16, 2.3.1.9). Catalysed by acetyl-CoA C-acetyltransferase: K0H80_08485, K0H80_14590; acetyl-CoA acyltransferase: K0H80_14590, fadA, fadI.
* trans-Anhydromevalonate 5-phosphate <=> Isopentenyl phosphate. trans-Anhydromevalonate 5-phosphate <=> Isopentenyl phosphate + CO2 (R12895, EC 4.1.1.126). Catalysed by flavin prenyltransferase: K0H80_16115.
* D-Mannose 6-phosphate <=> D-Mannose 1-phosphate (R01818, EC 5.4.2.8). Catalysed by phosphomannomutase: K0H80_12995.
* Anthraniloyl-CoA <=> 2-Methylquinolin-4-ol. Anthraniloyl-CoA + 2 Malonyl-CoA <=> 2-Methylquinolin-4-ol + 3 CO2 + 3 CoA (R12049, EC 2.3.1.-). Catalysed by acyl carrier protein: K0H80_06595, acpP (K0H80_08170), K0H80_17975, K0H80_17980.
* Indoleglycerol phosphate <=> Indole. Indoleglycerol phosphate <=> Indole + D-Glyceraldehyde 3-phosphate (R02340, EC 4.2.1.20). Catalysed by tryptophan synthase alpha chain: trpA; tryptophan synthase beta chain: trpB.
* L-Methionine <=> S-Adenosyl-L-methionine. Orthophosphate + Diphosphate + S-Adenosyl-L-methionine <=> ATP + L-Methionine + H2O (R00177, EC 2.5.1.6). Catalysed by S-adenosylmethionine synthetase: metK (K0H80_03810), K0H80_17055.
* L-Tryptophan <=> 7-Chloro-L-tryptophan. L-Tryptophan + FADH2 + Cl- + Oxygen + H+ <=> 7-Chloro-L-tryptophan + FAD + 2 H2O (R09570, EC 1.14.19.9). Catalysed by tryptophan 7-halogenase: K0H80_05545, K0H80_11695.
* Prephenate <=> L-Arogenate. Oxaloacetate + L-Arogenate <=> L-Aspartate + Prephenate (R01731, EC 2.6.1.57). Catalysed by aromatic-amino-acid transaminase: K0H80_10135.
* L-Arogenate <=> L-Phenylalanine. L-Arogenate <=> L-Phenylalanine + H2O + CO2 (R00691, EC 4.2.1.51). Catalysed by chorismate mutase / prephenate dehydratase: K0H80_05335.
* L-Glutamate + L-Cysteine => gamma-L-Glutamyl-L-cysteine. ATP + L-Glutamate + L-Cysteine <=> ADP + Orthophosphate + gamma-L-Glutamyl-L-cysteine (R00894, EC 6.3.2.2). Catalysed by glutamate---cysteine ligase: gshA (K0H80_06155).
* trans,trans-Farnesyl diphosphate <=> di-trans,poly-cis-Undecaprenyl diphosphate. trans,trans-Farnesyl diphosphate + 8 Isopentenyl diphosphate <=> di-trans,poly-cis-Undecaprenyl diphosphate + 8 Diphosphate (R06447, EC 2.5.1.31). Catalysed by undecaprenyl diphosphate synthase: uppS (K0H80_13440).
* trans,trans-Farnesyl diphosphate <=> all-trans-Octaprenyl diphosphate. trans,trans-Farnesyl diphosphate + 5 Isopentenyl diphosphate <=> all-trans-Octaprenyl diphosphate + 5 Diphosphate (R09248, EC 2.5.1.90). Catalysed by octaprenyl-diphosphate synthase: ispB (K0H80_04395).
* Acyl-carrier protein + Malonyl-CoA <=> Malonyl-[acyl-carrier protein]. Malonyl-CoA + Acyl-carrier protein <=> CoA + Malonyl-[acyl-carrier protein] (R01626, EC 2.3.1.39). Catalysed by [acyl-carrier-protein] S-malonyltransferase: fabD (K0H80_08160).
* Acetyl-CoA <=> Malonyl-CoA. ATP + Acetyl-CoA + HCO3- <=> ADP + Orthophosphate + Malonyl-CoA (R00742, EC 6.4.1.2). Catalysed by acetyl-CoA carboxylase, biotin carboxylase subunit: accC (K0H80_17165); acetyl-CoA carboxylase biotin carboxyl carrier protein: accB (K0H80_17160).
* Acetate <=> Acetyl-CoA. ATP + Acetate + CoA <=> AMP + Diphosphate + Acetyl-CoA (R00235, EC 6.2.1.1). Catalysed by acetyl-CoA synthetase: acs (K0H80_07815).
* Propanoyl-CoA + Acetyl-CoA <=> 2-Methylacetoacetyl-CoA. Propanoyl-CoA + Acetyl-CoA <=> CoA + 2-Methylacetoacetyl-CoA (R00927, EC 2.3.1.16). Catalysed by acetyl-CoA acyltransferase: K0H80_14590, fadA, fadI.
* Acetaldehyde <=> Acetate. Acetaldehyde + NADP+ + H2O <=> Acetate + NADPH + H+ (R00711, EC 1.2.1.-). Catalysed by aldehyde dehydrogenase: K0H80_18305.
* Malonyl-CoA <=> Dodecanoyl-[acyl-carrier protein]. Malonyl-CoA + Acetyl-CoA <=> Dodecanoyl-[acyl-carrier protein] (R11671). Catalysed by 3-oxoacyl-[acyl-carrier protein] reductase: K0H80_06570, K0H80_07005, fabG (K0H80_08165), K0H80_08515, K0H80_18045; [acyl-carrier-protein] S-malonyltransferase: fabD.
* L-Aspartate <=> Oxaloacetate. L-Aspartate + 2-Oxoglutarate <=> Oxaloacetate + L-Glutamate (R00355, EC 2.6.1.1). Catalysed by aspartate aminotransferase: K0H80_09920.
* Oxaloacetate <=> Phosphoenolpyruvate. ATP + Oxaloacetate <=> ADP + Phosphoenolpyruvate + CO2 (R00341, EC 4.1.1.49). Catalysed by phosphoenolpyruvate carboxykinase (ATP): K0H80_18565.
* Pyruvate <=> Phosphoenolpyruvate. ATP + Pyruvate + H2O <=> AMP + Phosphoenolpyruvate + Orthophosphate (R00199, EC 2.7.9.2). Catalysed by pyruvate, water dikinase: ppsA (K0H80_07895).
* Pyruvate <=> Phosphoenolpyruvate. ATP + Pyruvate <=> ADP + Phosphoenolpyruvate (R00200, EC 2.7.1.40). Catalysed by pyruvate kinase: pyk (K0H80_10410).
* Pyruvate <=> Acetyl-CoA. Pyruvate + CoA + NAD+ <=> Acetyl-CoA + CO2 + NADH + H+ (R00209, EC 1.2.1.104). Catalysed by pyruvate dehydrogenase E1 component: aceE (K0H80_17505); dihydrolipoyl dehydrogenase: lpdA; pyruvate dehydrogenase E2 component (dihydrolipoyllysine-residue acetyltransferase): aceF (K0H80_17500).
* 4-Coumarate <=> 4-Hydroxystyrene. 4-Coumarate <=> 4-Hydroxystyrene + CO2 (R02952, EC 4.1.1.102). Catalysed by flavin prenyltransferase: K0H80_16115.
* Sinapyl alcohol <=> Syringyl lignin (R03919, EC 1.11.1.21). Catalysed by catalase-peroxidase: katG (K0H80_03600).
* L-Tyrosine <=> 3-(4-Hydroxyphenyl)pyruvate. L-Tyrosine + 2-Oxoglutarate <=> 3-(4-Hydroxyphenyl)pyruvate + L-Glutamate (R00734, EC 2.6.1.1, 2.6.1.57, 2.6.1.9). Catalysed by aspartate aminotransferase: K0H80_09920; histidinol-phosphate aminotransferase: hisC; aromatic-amino-acid transaminase: K0H80_10135.
* Coniferyl alcohol <=> Guaiacyl lignin (R02596, EC 1.11.1.21). Catalysed by catalase-peroxidase: katG.
* 4-Coumaryl alcohol <=> p-Hydroxyphenyl lignin (R04007, EC 1.11.1.21). Catalysed by catalase-peroxidase: katG.
* Dimethylallyl diphosphate <=> tRNA containing 6-isopentenyladenosine. Dimethylallyl diphosphate + tRNA adenine <=> Diphosphate + tRNA containing 6-isopentenyladenosine (R01122, EC 2.5.1.75). Catalysed by tRNA dimethylallyltransferase: miaA (K0H80_02875).
* Dimethylallyl diphosphate <=> 1-Hydroxy-2-methyl-2-butenyl 4-diphosphate. Dimethylallyl diphosphate + 2 Oxidized ferredoxin + H2O <=> 1-Hydroxy-2-methyl-2-butenyl 4-diphosphate + 2 Reduced ferredoxin + 2 H+ (R08210, EC 1.17.7.4). Catalysed by 4-hydroxy-3-methylbut-2-en-1-yl diphosphate reductase: ispH.
* L-Valine <=> 3-Methyl-2-oxobutanoic acid. L-Valine + Pyruvate <=> 3-Methyl-2-oxobutanoic acid + L-Alanine (R01215, EC 2.6.1.66). Catalysed by alanine-synthesizing transaminase: K0H80_09730.
* L-Valine <=> 3-Methyl-2-oxobutanoic acid. L-Valine + H2O + NAD+ <=> 3-Methyl-2-oxobutanoic acid + Ammonia + NADH + H+ (R01434, EC 1.4.1.9). Catalysed by leucine dehydrogenase: K0H80_07925.
* L-Isoleucine <=> (S)-3-Methyl-2-oxopentanoic acid. L-Isoleucine + NAD+ + H2O <=> (S)-3-Methyl-2-oxopentanoic acid + Ammonia + NADH + H+ (R02196, EC 1.4.1.9). Catalysed by leucine dehydrogenase: K0H80_07925.
* 2-Oxoglutarate <=> Succinyl-CoA. 2-Oxoglutarate + CoA + NAD+ <=> Succinyl-CoA + CO2 + NADH + H+ (R08549, EC 1.2.1.105). Catalysed by 2-oxoglutarate dehydrogenase E1 component: sucA (K0H80_08425); dihydrolipoyl dehydrogenase: lpdA; 2-oxoglutarate dehydrogenase E2 component (dihydrolipoamide succinyltransferase): odhB (K0H80_08430).
* L-Glutamate <=> 2-Oxoglutarate. 2 L-Glutamate + NADP+ <=> L-Glutamine + 2-Oxoglutarate + NADPH + H+ (R00114, EC 1.4.1.13). Catalysed by glutamate synthase (NADPH) large chain: gltB (K0H80_05135); glutamate synthase (NADPH) small chain: K0H80_05130.
* L-Glutamate <=> L-Glutamyl 5-phosphate. ATP + L-Glutamate <=> ADP + L-Glutamyl 5-phosphate (R00239, EC 2.7.2.11). Catalysed by glutamate 5-kinase: proB (K0H80_14550), proB (K0H80_15460).
* L-Glutamate <=> N-Acetyl-L-glutamate. Acetyl-CoA + L-Glutamate <=> CoA + N-Acetyl-L-glutamate (R00259, EC 2.3.1.1). Catalysed by amino-acid N-acetyltransferase: argA (K0H80_17795).
* N-Acetyl-L-glutamate <=> N-Acetyl-L-glutamate 5-phosphate. ATP + N-Acetyl-L-glutamate <=> ADP + N-Acetyl-L-glutamate 5-phosphate (R02649, EC 2.7.2.8). Catalysed by acetylglutamate kinase: argB (K0H80_01070).
* Uroporphyrinogen I <=> Coproporphyrinogen I. Uroporphyrinogen I <=> Coproporphyrinogen I + 4 CO2 (R04972, EC 4.1.1.37). Catalysed by uroporphyrinogen decarboxylase: hemE.
* Heme <=> Heme O. Heme + H2O + trans,trans-Farnesyl diphosphate <=> Heme O + Diphosphate (R07411, EC 2.5.1.141). Catalysed by heme o synthase: cyoE (K0H80_00580), cyoE (K0H80_01875).
* Heme O <=> Heme A. Heme O + H2O + 2 Acceptor <=> Heme A + 2 Reduced acceptor (R07412, EC 1.17.99.9). Catalysed by heme a synthase: K0H80_00585.
* 3-Phospho-D-glycerate <=> 3-Phospho-D-glyceroyl phosphate. ATP + 3-Phospho-D-glycerate <=> ADP + 3-Phospho-D-glyceroyl phosphate (R01512, EC 2.7.2.3). Catalysed by phosphoglycerate kinase: K0H80_03825.
* 3-Phospho-D-glycerate <=> 3-Phosphonooxypyruvate. 3-Phospho-D-glycerate + NAD+ <=> 3-Phosphonooxypyruvate + NADH + H+ (R01513, EC 1.1.1.95). Catalysed by D-3-phosphoglycerate dehydrogenase / 2-oxoglutarate reductase: serA (K0H80_16335).
* L-Serine <=> Pyruvate. L-Serine <=> Pyruvate + Ammonia (R00220, EC 4.3.1.17, 4.3.1.19). Catalysed by L-serine dehydratase: K0H80_03755, K0H80_08275; threonine dehydratase: ilvA (K0H80_01460).
* L-Serine <=> O-Phospho-L-serine. O-Phospho-L-serine + H2O <=> L-Serine + Orthophosphate (R00582, EC 3.1.3.3). Catalysed by phosphoserine phosphatase: serB (K0H80_14350).
* O-Phospho-L-serine <=> 3-Phosphonooxypyruvate. O-Phospho-L-serine + 2-Oxoglutarate <=> 3-Phosphonooxypyruvate + L-Glutamate (R04173, EC 2.6.1.52). Catalysed by phosphoserine aminotransferase: serC (K0H80_09915).
* L-Cystathionine <=> L-Homocysteine. L-Cystathionine + H2O <=> L-Homocysteine + Ammonia + Pyruvate (R01286, EC 4.4.1.13). Catalysed by cysteine-S-conjugate beta-lyase: K0H80_09065.
* L-Homocysteine <=> L-Methionine. 5-Methyltetrahydrofolate + L-Homocysteine <=> Tetrahydrofolate + L-Methionine (R00946, EC 2.1.1.13). Catalysed by 5-methyltetrahydrofolate--homocysteine methyltransferase: metH (K0H80_03605).
* 2-(2'-Methylthio)ethylmalic acid <=> 3-(2'-Methylthio)ethylmalic acid (R08620, EC 4.2.1.170). Catalysed by 3-isopropylmalate/(R)-2-methylmalate dehydratase large subunit: leuC.
* 2-Oxo-5-methylthiopentanoic acid <=> Homomethionine. 2-Oxo-5-methylthiopentanoic acid + L-Amino acid <=> Homomethionine + 2-Oxo acid (R08622, EC 2.6.1.-). Catalysed by branched-chain amino acid aminotransferase: K0H80_01385, K0H80_01450.
* L-Homocysteine <=> L-Methionine. 5-Methyltetrahydropteroyltri-L-glutamate + L-Homocysteine <=> Tetrahydropteroyltri-L-glutamate + L-Methionine (R04405, EC 2.1.1.14). Catalysed by 5-methyltetrahydropteroyltriglutamate--homocysteine methyltransferase: metE (K0H80_15300).
* D-Glycerate <=> 2-Phospho-D-glycerate. D-Glycerate + ATP <=> 2-Phospho-D-glycerate + ADP (R08572, EC 2.7.1.165). Catalysed by glycerate 2-kinase: K0H80_12945.
* 2-Phospho-D-glycerate <=> Phosphoenolpyruvate. 2-Phospho-D-glycerate <=> Phosphoenolpyruvate + H2O (R00658, EC 4.2.1.11). Catalysed by enolase 1/2/3: eno (K0H80_06015).
* 2-Phospho-D-glycerate <=> 3-Phospho-D-glycerate (R01518, EC 5.4.2.12). Catalysed by 2,3-bisphosphoglycerate-independent phosphoglycerate mutase: gpmM (K0H80_19480).
* Ammonia <=> L-Glutamine. L-Glutamine + H2O <=> L-Glutamate + Ammonia (R00256, EC 3.5.1.2, 6.3.5.5). Catalysed by glutaminase: glsB (K0H80_05620); carbamoyl-phosphate synthase large subunit: carB; carbamoyl-phosphate synthase small subunit: carA.
* L-Proline <=> (S)-1-Pyrroline-5-carboxylate. L-Proline + NAD+ <=> (S)-1-Pyrroline-5-carboxylate + NADH + H+ (R01248, EC 1.5.1.2). Catalysed by pyrroline-5-carboxylate reductase: proC (K0H80_05670), proC (K0H80_15470).
* L-Proline <=> (S)-1-Pyrroline-5-carboxylate. L-Proline + NADP+ <=> (S)-1-Pyrroline-5-carboxylate + NADPH + H+ (R01251, EC 1.5.1.2). Catalysed by pyrroline-5-carboxylate reductase: proC.
* L-Proline <=> (S)-1-Pyrroline-5-carboxylate. L-Proline + Quinone <=> (S)-1-Pyrroline-5-carboxylate + Hydroquinone (R01253, EC 1.5.5.2). Catalysed by RHH-type transcriptional regulator, proline utilization regulon repressor / proline dehydrogenase / delta 1-pyrroline-5-carboxylate dehydrogenase: putA (K0H80_03115).
* ATP + Glycerol <=> ADP + sn-Glycerol 3-phosphate (R00847, EC 2.7.1.30). Catalysed by glycerol kinase: glpK (K0H80_17735).
* Links Triacylglycerol and 1,2-Diacyl-sn-glycerol. Triacylglycerol + H2O <=> 1,2-Diacyl-sn-glycerol + Fatty acid (R02250, EC 3.1.1.3). Catalysed by triacylglycerol lipase: K0H80_16945.
* CDP-diacylglycerol <=> Phosphatidylserine. CDP-diacylglycerol + L-Serine <=> CMP + Phosphatidylserine (R01800, EC 2.7.8.8). Catalysed by CDP-diacylglycerol---serine O-phosphatidyltransferase: pssA (K0H80_09990); CDP-diacylglycerol---serine O-phosphatidyltransferase: pssA (K0H80_15090).
* Phosphatidylserine <=> Phosphatidylethanolamine. Phosphatidylserine <=> Phosphatidylethanolamine + CO2 (R02055, EC 4.1.1.65). Catalysed by phosphatidylserine decarboxylase: asd (K0H80_02805).
* Phosphatidate <=> CDP-diacylglycerol. CTP + Phosphatidate <=> Diphosphate + CDP-diacylglycerol (R01799, EC 2.7.7.41). Catalysed by phosphatidate cytidylyltransferase: K0H80_13435.
* Phosphatidate <=> 1-Acyl-sn-glycerol 3-phosphate. Phosphatidate + CoA <=> 1-Acyl-sn-glycerol 3-phosphate + Acyl-CoA (R02241, EC 2.3.1.51). Catalysed by 1-acyl-sn-glycerol-3-phosphate acyltransferase: K0H80_02280.
